AGORA2 Brevibacillus brevis NBRC 100599: Glutathione metabolism
Organism: Brevibacillus brevis NBRC 100599
5 reactions and 11 genes.

- L-cysteinylglycine + H2O → L-cysteine + Glycine in the cytosol. Alanyl Aminopeptidase (Cys-Gly) (EC 3.4.11.1, 3.4.11.2, 3.4.11.23, 3.4.13.-, 3.4.13.18), encoded by (g.1051.peg.3989 or g.1051.peg.1169 or g.1051.peg.4715) or g.1051.peg.4095 or (g.1051.peg.3218 or g.1051.peg.1320 or g.1051.peg.1695).
- 5-oxoprolinate + ATP + 2 H2O → ADP + L-glutamate + H+ + phosphate in the cytosol. 5-Oxoproline Amidohydrolase (ATP-Hydrolysing) (Ir) (EC 3.5.2.9), encoded by g.1051.peg.4389.
- L-3-Cyanoalanine + L-glutamate + H+ ⇌ gamma-Glutamyl-beta-cyanoalanine + H2O in the cytosol. (5-Glutamyl)-peptide:amino-acid 5-glutamyltransferase (EC 2.3.2.2), encoded by g.1051.peg.4431 or g.1051.peg.2424 or g.1051.peg.4538.
- L-3-Cyanoalanine + L-glutamate + 2 H+ → gamma-Glutamyl-3-aminopropiononitrile + CO2 + H2O in the cytosol. (5-Glutamyl)-peptide:amino-acid 5-glutamyltransferase (EC 2.3.2.2), encoded by g.1051.peg.4538 or g.1051.peg.2424 or g.1051.peg.4431.
- L-cysteinylglycine + L-glutamate → Reduced glutathione + H2O in the cytosol. Gamma-glutamyltransferase (EC 2.3.2.2), encoded by g.1051.peg.2424 or g.1051.peg.4431 or g.1051.peg.4538.